One subsystem of Haemophilus_parainfluenzae (ChildrenGutMicrobialGEMs), a genome-scale metabolic model of Parahaemophilus parainfluenzae: 3 reactions.

- D-fructose-1,6-bisphosphate <=> Glyceraldehyde3-phosphate + Glycerone-phosphate in the cytosol. D-Fructose-1,6-bisphosphate D-glyceraldehyde-3-phosphate-lyase (EC 4.1.2.13), no gene assigned. KEGG R01068.
- ATP + D-fructose-6-phosphate <=> ADP + D-fructose-1,6-bisphosphate in the cytosol. ATP:D-fructose-6-phosphate 1-phosphotransferase (EC 2.7.1.11), no gene assigned. KEGG R00756.
- H2O + D-fructose-1,6-bisphosphate => H+ + Phosphate + D-fructose-6-phosphate in the cytosol. D-Fructose-1,6-bisphosphate 1-phosphohydrolase (EC 3.1.3.11), no gene assigned. KEGG R00762.

Subsystem: Methane metabolism